Glycine, serine and threonine metabolism in [Clostridium] hylemonae (metagenomic species pangenome msp_1525)
Subsystem of Gut microbiome atlas model msp_1525, a genome-scale metabolic model of [Clostridium] hylemonae (metagenomic species pangenome msp_1525). It holds 17 reactions.
The model file names no subsystems; reactions are grouped by the subsystem or pathway that their identifiers have in BiGG, VMH, KEGG or MetaCyc, so a group may be only a fragment of its pathway.

reaction | equation | compartment | EC | gene rule | PMID
rxn00337: ATP:L-aspartate 4-phosphotransferase | ATP + L-Aspartate + H+ <-> ADP + 4-Phospho-L-aspartate | cytosol | 2.7.2.4 | - | -
rxn01643: L-Aspartate-4-semialdehyde:NADP+ oxidoreductase (phosphorylating) | NADP + Phosphate + L-Aspartate4-semialdehyde <-> NADPH + 4-Phospho-L-aspartate | cytosol | 1.2.1.11 | - | -
rxn00742: L-Cystathionine Lysteine-lyase (deaminating) | H2O + Cystathionine <-> NH3 + L-Cysteine + 2-Oxobutyrate | cytosol | 4.4.1.1 | - | -
rxn01068: L-Threonine:NAD+ oxidoreductase | NADH + H+ + L-2-Amino-acetoacetate -> NAD + L-Threonine | cytosol | 1.1.1.103 | - | -
rxn01101: 3-Phospho-D-glycerate:NAD+ 2-oxidoreductase | NADH + H+ + 3-Phosphonooxypyruvate -> NAD + 3-Phosphoglycerate | cytosol | 1.1.1.95 | - | -
rxn00165: L-serine ammonia-lyase | L-Serine -> NH3 + Pyruvate | cytosol | 4.2.1.13, 4.3.1.15, 4.3.1.17, 4.3.1.19 | - | -
rxn00422: L-Serine:pyruvate aminotransferase | Pyruvate + L-Serine <-> L-Alanine + Hydroxypyruvate | cytosol | 2.6.1.51 | - | -
rxn00424: L-Serine:glyoxylate aminotransferase | Glyoxalate + L-Serine <-> Glycine + Hydroxypyruvate | cytosol | 2.6.1.45 | - | -
rxn00275: Glycine:2-oxoglutarate aminotransferase | 2-Oxoglutarate + Glycine <-> L-Glutamate + Glyoxalate | cytosol | 2.6.1.4 | - | -
rxn04786: L-2,4-diaminobutyrate:2-oxoglutarate 4-aminotransferase | L-Glutamate + L-Aspartate4-semialdehyde <-> 2-Oxoglutarate + L-2,4-Diaminobutyrate | cytosol | 2.6.1.76 | - | -
rxn07465: L-2,4-diaminobutanoate carboxy-lyase | H+ + L-2,4-Diaminobutyrate -> CO2 + 1,3-Propanediamine | cytosol | 4.1.1.86 | - | -
rxn00692: 5,10-Methylenetetrahydrofolate:glycine hydroxymethyltransferase | H2O + Glycine + 5-10-Methylenetetrahydrofolate <-> L-Serine + Tetrahydrofolate | cytosol | 2.1.2.1 | - | -
rxn01964: L-Serine hydro-lyase (adding indoleglycerol-phosphate) | L-Serine + Indoleglycerol phosphate -> H2O + L-Tryptophan + Glyceraldehyde3-phosphate | cytosol | 4.2.1.20 | - | -
rxn06044: CDPdiacylglycerol:L-serine 3-O-phosphatidyltransferase | L-Serine + CDP-diacylglycerol -> CMP + H+ + ps_BS | cytosol | 2.7.8.8 | - | -
rxn06600: S-aminomethyldihydrolipoylprotein:(6S)-tetrahydrofolate | Tetrahydrofolate + S-Aminomethyldihydrolipoylprotein <-> NH3 + 5-10-Methylenetetrahydrofolate + Dihydrolipolprotein | cytosol | 2.1.2.10 | - | -
rxn06493: dihydrolipoylprotein:NAD+ oxidoreductase | NAD + Dihydrolipolprotein <-> NADH + H+ + Lipoylprotein | cytosol | 1.8.1.4 | - | -
rxn06377: glycine:lipoylprotein oxidoreductase (decarboxylating and | Glycine + H+ + Lipoylprotein -> CO2 + S-Aminomethyldihydrolipoylprotein | cytosol | 1.4.4.2 | - | -